Lactobacillus coryniformis subsp. coryniformis strain CRL 1001 (Tjmoutinho/Lactobacillus): Riboflavin metabolism
Organism: Loigolactobacillus coryniformis
3 reactions and 4 genes.
The model file names no subsystems; reactions are grouped by the subsystem or pathway that their identifiers have in BiGG, VMH, KEGG or MetaCyc, so a group may be only a fragment of its pathway.

reaction | equation | compartment | EC | gene rule | PMID
rxn00392_c: ATP:riboflavin 5'-phosphotransferase | ATP + Riboflavin <=> ADP + FMN + H+ | cytosol | 2.7.1.26 | (115541_._4_._peg_._2265 or 115541_._4_._peg_._2525 or 115541_._4_._peg_._2526) and (115541_._4_._peg_._2265 or 115541_._4_._peg_._2525 or 115541_._4_._peg_._2526) | -
rxn00122_c: ATP:FMN adenylyltransferase | ATP + FMN => PPi + FAD | cytosol | 2.7.7.2 | (115541_._4_._peg_._2265 or 115541_._4_._peg_._2525 or 115541_._4_._peg_._2526) and (115541_._4_._peg_._2265 or 115541_._4_._peg_._2525 or 115541_._4_._peg_._2526) | -
rxn02475_c: 2,5-Diamino-6-hydroxy-4-(5-phosphoribosylamino)-pyrimidine 2-aminohydrolase | H2O + H+ + 2,5-Diamino-6-(5'-phosphoribosylamino)-4-pyrimidineone => NH3 + 5-Amino-6--5-phosphoribosylaminouracil | cytosol | 3.5.4.26 | 115541_._4_._peg_._1007 | -

Genes: 115541_._4_._peg_._2265, 115541_._4_._peg_._2525, 115541_._4_._peg_._2526, 115541_._4_._peg_._1007